Biosynthesis of cofactors - Burkholderia multivorans ATCC 17616 (JGI) (part 1 of 2)
KEGG pathway bmu01240
Organism: Burkholderia multivorans ATCC 17616 (JGI) (Prokaryotes > Bacteria > Betaproteobacteria > Burkholderia)
The steps and any description are KEGG's general ones. This genome's genes are matched to them by orthology.
Class: Pathway map

Heme biosynthesis, plants and bacteria, glutamate => heme (module M00121, complete in this genome)
1. L-Glutamate => L-Glutamyl-tRNA(Glu). tRNA(Glu) + L-Glutamate + ATP <=> L-Glutamyl-tRNA(Glu) + Diphosphate + AMP (R05578, EC 6.1.1.17). Catalysed by glutamyl-tRNA synthetase: Bmul_1220.
2. L-Glutamyl-tRNA(Glu) => (S)-4-Amino-5-oxopentanoate. L-Glutamyl-tRNA(Glu) + NADPH + H+ <=> (S)-4-Amino-5-oxopentanoate + tRNA(Glu) + NADP+ (R04109, EC 1.2.1.70). Catalysed by glutamyl-tRNA reductase: Bmul_2887.
3. (S)-4-Amino-5-oxopentanoate => 5-Aminolevulinate. 5-Aminolevulinate <=> (S)-4-Amino-5-oxopentanoate (R02272, EC 5.4.3.8). Catalysed by glutamate-1-semialdehyde 2,1-aminomutase: Bmul_2436, Bmul_3220.
4. 5-Aminolevulinate => Porphobilinogen. 2 5-Aminolevulinate <=> Porphobilinogen + 2 H2O (R00036, EC 4.2.1.24). Catalysed by porphobilinogen synthase: Bmul_0279.
5. Porphobilinogen => Hydroxymethylbilane. 4 Porphobilinogen + H2O <=> Hydroxymethylbilane + 4 Ammonia (R00084, EC 2.5.1.61). Catalysed by hydroxymethylbilane synthase: Bmul_0869.
6. Hydroxymethylbilane => Uroporphyrinogen III. Hydroxymethylbilane <=> Uroporphyrinogen III + H2O (R03165, EC 4.2.1.75). Catalysed by uroporphyrinogen III methyltransferase / synthase: Bmul_0870.
7. Uroporphyrinogen III => Coproporphyrinogen III. Uroporphyrinogen III <=> Coproporphyrinogen III + 4 CO2 (R03197, EC 4.1.1.37). Catalysed by uroporphyrinogen decarboxylase: Bmul_0112.
8. Coproporphyrinogen III => Protoporphyrinogen IX. Coproporphyrinogen III + Oxygen <=> Protoporphyrinogen IX + 2 CO2 + 2 H2O (R03220, EC 1.3.3.3). Catalysed by coproporphyrinogen III oxidase: Bmul_0982. Alternatively: Coproporphyrinogen III + 2 S-Adenosyl-L-methionine <=> Protoporphyrinogen IX + 2 CO2 + 2 L-Methionine + 2 5'-Deoxyadenosine (R06895, EC 1.3.98.3). Catalysed by oxygen-independent coproporphyrinogen III oxidase: Bmul_2477.
9. Protoporphyrinogen IX => Protoporphyrin. Protoporphyrinogen IX + 3 Acceptor <=> Protoporphyrin + 3 Reduced acceptor (R12605, EC 1.3.99.-). Catalysed by protoporphyrinogen IX oxidase: Bmul_2728.
10. Protoporphyrin => Heme. Protoporphyrin + Fe2+ <=> Heme + 2 H+ (R00310, EC 4.98.1.1). Catalysed by protoporphyrin/coproporphyrin ferrochelatase: Bmul_2638.

Cobalamin biosynthesis, cobyrinate a,c-diamide => cobalamin (module M00122, complete in this genome)
1. Cob(II)yrinate a,c diamide => Adenosyl cobyrinate a,c diamide. 2 ATP + 2 Cob(II)yrinate a,c diamide + [Reduced NADPH---hemoprotein reductase] <=> 2 Triphosphate + 2 Adenosyl cobyrinate a,c diamide + [Oxidized NADPH---hemoprotein reductase] (R12184, EC 2.5.1.17). Catalysed by cob(I)alamin adenosyltransferase: Bmul_2650; cob(I)alamin adenosyltransferase: Bmul_1587.
2. Adenosyl cobyrinate a,c diamide => Adenosyl cobyrinate hexaamide. Adenosyl cobyrinate a,c diamide + 4 L-Glutamine + 4 ATP + 4 H2O <=> Adenosyl cobyrinate hexaamide + 4 L-Glutamate + 4 Orthophosphate + 4 ADP (R05225, EC 6.3.5.10). Catalysed by adenosylcobyric acid synthase: Bmul_0848.
3. Adenosyl cobyrinate hexaamide => Adenosyl cobinamide. ATP + Adenosyl cobyrinate hexaamide + (R)-1-Aminopropan-2-ol <=> ADP + Orthophosphate + Adenosyl cobinamide (R07302, EC 6.3.1.10). Catalysed by cobalamin biosynthesis protein CobC: Bmul_0845; adenosylcobinamide-phosphate synthase: Bmul_0846, Bmul_2229.
4. Adenosyl cobinamide => Adenosyl cobinamide phosphate. Adenosyl cobinamide + ATP <=> Adenosyl cobinamide phosphate + ADP (R05221, EC 2.7.1.156). Catalysed by adenosylcobinamide kinase / adenosylcobinamide-phosphate guanylyltransferase: Bmul_0847. Alternatively: Adenosyl cobinamide + GTP <=> Adenosyl cobinamide phosphate + GDP (R06558, EC 2.7.1.156). Catalysed by adenosylcobinamide kinase / adenosylcobinamide-phosphate guanylyltransferase: Bmul_0847.
  Alternative to steps 3-4: Adenosyl cobyrinate hexaamide => Adenosyl cobinamide phosphate. Adenosyl cobyrinate hexaamide + D-1-Aminopropan-2-ol O-phosphate + ATP <=> Adenosyl cobinamide phosphate + ADP + Orthophosphate (R06529, EC 6.3.1.10). Catalysed by cobalamin biosynthesis protein CobC: Bmul_0845; adenosylcobinamide-phosphate synthase: Bmul_0846, Bmul_2229.
5. Adenosyl cobinamide phosphate => Adenosine-GDP-cobinamide. Adenosyl cobinamide phosphate + GTP <=> Adenosine-GDP-cobinamide + Diphosphate (R05222, EC 2.7.7.62). Catalysed by adenosylcobinamide kinase / adenosylcobinamide-phosphate guanylyltransferase: Bmul_0847.
6. New starting compound: Dimethylbenzimidazole => N1-(5-Phospho-alpha-D-ribosyl)-5,6-dimethylbenzimidazole. Nicotinate D-ribonucleotide + Dimethylbenzimidazole <=> Nicotinate + N1-(5-Phospho-alpha-D-ribosyl)-5,6-dimethylbenzimidazole + H+ (R04148, EC 2.4.2.21). Catalysed by nicotinate-nucleotide--dimethylbenzimidazole phosphoribosyltransferase: Bmul_0841.
7. N1-(5-Phospho-alpha-D-ribosyl)-5,6-dimethylbenzimidazole => alpha-Ribazole. N1-(5-Phospho-alpha-D-ribosyl)-5,6-dimethylbenzimidazole + H2O <=> alpha-Ribazole + Orthophosphate (R04594, EC 3.1.3.73). Catalysed by alpha-ribazole phosphatase: Bmul_0843.
8. Adenosine-GDP-cobinamide + alpha-Ribazole => Cobamide coenzyme. Cobamide coenzyme + GMP <=> Adenosine-GDP-cobinamide + alpha-Ribazole (R05223, EC 2.7.8.26). Catalysed by adenosylcobinamide-GDP ribazoletransferase: Bmul_0842.

Ubiquinone biosynthesis, prokaryotes, chorismate (+ polyprenyl-PP) => ubiquinol (module M00117, complete in this genome)
1. Chorismate <=> 4-Hydroxybenzoate. 4-Hydroxybenzoate + Pyruvate <=> Chorismate (R01302, EC 4.1.3.40). Catalysed by chorismate lyase: Bmul_0933.
2. 4-Hydroxybenzoate + all-trans-Polyprenyl diphosphate => 4-Hydroxy-3-polyprenylbenzoate. all-trans-Polyprenyl diphosphate + 4-Hydroxybenzoate <=> 4-Hydroxy-3-polyprenylbenzoate + Diphosphate (R05000, EC 2.5.1.39). Catalysed by 4-hydroxybenzoate polyprenyltransferase: Bmul_2657.
3. 4-Hydroxy-3-polyprenylbenzoate => 2-Polyprenylphenol. 2-Polyprenylphenol + CO2 <=> 4-Hydroxy-3-polyprenylbenzoate (R04985, EC 4.1.1.98). Catalysed by 4-hydroxy-3-polyprenylbenzoate decarboxylase: Bmul_2445; flavin prenyltransferase: Bmul_2891, Bmul_3608.
4. 2-Polyprenylphenol => 2-Polyprenyl-6-hydroxyphenol. 2-Polyprenylphenol + NADPH + H+ + Oxygen <=> 2-Polyprenyl-6-hydroxyphenol + NADP+ + H2O (R08768, EC 1.14.13.240). Catalysed by 2-polyprenylphenol 6-hydroxylase: Bmul_2869.
5. 2-Polyprenyl-6-hydroxyphenol => 2-Polyprenyl-6-methoxyphenol. 2-Polyprenyl-6-hydroxyphenol + S-Adenosyl-L-methionine <=> 2-Polyprenyl-6-methoxyphenol + S-Adenosyl-L-homocysteine (R08769, EC 2.1.1.222). Catalysed by 2-polyprenyl-6-hydroxyphenyl methylase / 3-demethylubiquinone-9 3-methyltransferase: Bmul_2266.
6. 2-Polyprenyl-6-methoxyphenol => 2-Methoxy-6-all-trans-polyprenyl-1,4-benzoquinol. 2-Polyprenyl-6-methoxyphenol + Oxygen <=> 2-Methoxy-6-all-trans-polyprenyl-1,4-benzoquinol + H2O (R12658, EC 1.14.13.-). Catalysed by 2-octaprenyl-6-methoxyphenol hydroxylase: Bmul_2690.
7. 2-Methoxy-6-all-trans-polyprenyl-1,4-benzoquinol => 5-Methoxy-2-methyl-3-(all-trans-polyprenyl)benzene-1,4-diol. S-Adenosyl-L-methionine + 2-Methoxy-6-all-trans-polyprenyl-1,4-benzoquinol <=> S-Adenosyl-L-homocysteine + 5-Methoxy-2-methyl-3-(all-trans-polyprenyl)benzene-1,4-diol (R09737, EC 2.1.1.201). Catalysed by demethylmenaquinone methyltransferase / 2-methoxy-6-polyprenyl-1,4-benzoquinol methylase: Bmul_0567.
8. 5-Methoxy-2-methyl-3-(all-trans-polyprenyl)benzene-1,4-diol => 3-Demethylubiquinol. 5-Methoxy-2-methyl-3-(all-trans-polyprenyl)benzene-1,4-diol + Reduced acceptor + Oxygen <=> 3-Demethylubiquinol + Acceptor + H2O (R12067, EC 1.14.99.60). Catalysed by 3-demethoxyubiquinol 3-hydroxylase: Bmul_2846.
9. 3-Demethylubiquinol => Ubiquinol. S-Adenosyl-L-methionine + 3-Demethylubiquinol <=> S-Adenosyl-L-homocysteine + Ubiquinol (R12657, EC 2.1.1.64). Catalysed by 2-polyprenyl-6-hydroxyphenyl methylase / 3-demethylubiquinone-9 3-methyltransferase: Bmul_2266.

NAD biosynthesis, aspartate => quinolinate => NAD (module M00115, complete in this genome)
1. L-Aspartate => Iminoaspartate. L-Aspartate + Oxygen <=> Iminoaspartate + Hydrogen peroxide (R00481, EC 1.4.3.16). Catalysed by L-aspartate oxidase: Bmul_0791. Alternatively: L-Aspartate + NAD+ <=> Iminoaspartate + NADH + H+ (R07410, EC 1.4.1.21). Catalysed by aspartate dehydrogenase: Bmul_3991. Alternatively: L-Aspartate + NADP+ <=> Iminoaspartate + NADPH + H+ (R07407, EC 1.4.1.21). Catalysed by aspartate dehydrogenase: Bmul_3991.
2. Iminoaspartate => Quinolinate. Quinolinate + 2 H2O + Orthophosphate <=> Iminoaspartate + Glycerone phosphate (R04292, EC 2.5.1.72). Catalysed by quinolinate synthase: Bmul_0789.
3. Quinolinate => Nicotinate D-ribonucleotide. Nicotinate D-ribonucleotide + Diphosphate + CO2 <=> Quinolinate + 5-Phospho-alpha-D-ribose 1-diphosphate (R03348, EC 2.4.2.19). Catalysed by nicotinate-nucleotide pyrophosphorylase (carboxylating): Bmul_0790, Bmul_4808.
4. Nicotinate D-ribonucleotide => Deamino-NAD+. ATP + Nicotinate D-ribonucleotide <=> Diphosphate + Deamino-NAD+ (R03005, EC 2.7.7.18). Catalysed by nicotinate-nucleotide adenylyltransferase: Bmul_0981.
5. Deamino-NAD+ => NAD+. ATP + Deamino-NAD+ + Ammonia <=> AMP + Diphosphate + NAD+ (R00189, EC 6.3.1.5). Catalysed by NAD+ synthase: Bmul_3443. Alternatively: ATP + Deamino-NAD+ + L-Glutamine + H2O <=> AMP + Diphosphate + NAD+ + L-Glutamate (R00257, EC 6.3.5.1). Catalysed by NAD+ synthase (glutamine-hydrolysing): Bmul_0878.

Tetrahydrofolate biosynthesis, GTP => THF (module M00126, complete in this genome)
1. GTP => Formamidopyrimidine nucleoside triphosphate. GTP + H2O <=> Formamidopyrimidine nucleoside triphosphate (R00428, EC 3.5.4.16). Catalysed by GTP cyclohydrolase IA: Bmul_5291, Bmul_5834; GTP cyclohydrolase IB: Bmul_4819.
2. Formamidopyrimidine nucleoside triphosphate => 2,5-Diaminopyrimidine nucleoside triphosphate. Formamidopyrimidine nucleoside triphosphate + H2O <=> 2,5-Diaminopyrimidine nucleoside triphosphate + Formate (R05046, EC 3.5.4.16). Catalysed by GTP cyclohydrolase IA: Bmul_5291, Bmul_5834; GTP cyclohydrolase IB: Bmul_4819.
3. 2,5-Diaminopyrimidine nucleoside triphosphate <=> 2,5-Diamino-6-(5'-triphosphoryl-3',4'-trihydroxy-2'-oxopentyl)-amino-4-oxopyrimidine (R05048, EC 3.5.4.16). Catalysed by GTP cyclohydrolase IA: Bmul_5291, Bmul_5834; GTP cyclohydrolase IB: Bmul_4819.
4. 2,5-Diamino-6-(5'-triphosphoryl-3',4'-trihydroxy-2'-oxopentyl)-amino-4-oxopyrimidine => 7,8-Dihydroneopterin 3'-triphosphate. 7,8-Dihydroneopterin 3'-triphosphate + H2O <=> 2,5-Diamino-6-(5'-triphosphoryl-3',4'-trihydroxy-2'-oxopentyl)-amino-4-oxopyrimidine (R04639, EC 3.5.4.16). Catalysed by GTP cyclohydrolase IA: Bmul_5291, Bmul_5834; GTP cyclohydrolase IB: Bmul_4819.
5. 7,8-Dihydroneopterin 3'-triphosphate => Dihydroneopterin phosphate. 7,8-Dihydroneopterin 3'-triphosphate + H2O <=> Dihydroneopterin phosphate + Diphosphate (R04638, EC 3.6.1.67). Catalysed by dihydroneopterin triphosphate diphosphatase: Bmul_0575.
6. Dihydroneopterin phosphate => 7,8-Dihydroneopterin. Reaction R04621. No gene is listed for this step.
7. 7,8-Dihydroneopterin => 6-(Hydroxymethyl)-7,8-dihydropterin. 7,8-Dihydroneopterin <=> Glycolaldehyde + 6-(Hydroxymethyl)-7,8-dihydropterin (R03504, EC 4.1.2.25). Catalysed by 7,8-dihydroneopterin aldolase/epimerase/oxygenase: Bmul_2974, Bmul_3508.
8. 6-(Hydroxymethyl)-7,8-dihydropterin => 6-Hydroxymethyl-7,8-dihydropterin diphosphate. ATP + 6-(Hydroxymethyl)-7,8-dihydropterin <=> AMP + 6-Hydroxymethyl-7,8-dihydropterin diphosphate (R03503, EC 2.7.6.3). Catalysed by 2-amino-4-hydroxy-6-hydroxymethyldihydropteridine diphosphokinase: Bmul_2628.
9. From the product of step 7: 6-(Hydroxymethyl)-7,8-dihydropterin => Dihydropteroate. 6-(Hydroxymethyl)-7,8-dihydropterin + 4-Aminobenzoate <=> Dihydropteroate + H2O (R03066, EC 2.5.1.15). Catalysed by dihydropteroate synthase: Bmul_2022.
10. From the product of step 8: 6-Hydroxymethyl-7,8-dihydropterin diphosphate => Dihydropteroate. 6-Hydroxymethyl-7,8-dihydropterin diphosphate + 4-Aminobenzoate <=> Diphosphate + Dihydropteroate (R03067, EC 2.5.1.15). Catalysed by dihydropteroate synthase: Bmul_2022.
11. Dihydropteroate => Dihydrofolate. ATP + Dihydropteroate + L-Glutamate <=> ADP + Orthophosphate + Dihydrofolate (R02237, EC 6.3.2.12, 6.3.2.17). Catalysed by dihydrofolate synthase / folylpolyglutamate synthase: Bmul_4618.
12. Dihydrofolate <=> Tetrahydrofolate. Tetrahydrofolate + NAD+ <=> Dihydrofolate + NADH + H+ (R00936, EC 1.5.1.3). Catalysed by dihydrofolate reductase: Bmul_2221. Alternatively: Tetrahydrofolate + NADP+ <=> Dihydrofolate + NADPH + H+ (R00939, EC 1.5.1.3). Catalysed by dihydrofolate reductase: Bmul_2221.

Pyrimidine ribonucleotide biosynthesis, UMP => UDP/UTP,CDP/CTP (module M00052, complete in this genome)
1. UMP <=> UDP. ATP + UMP <=> ADP + UDP (R00158, EC 2.7.4.22). Catalysed by uridylate kinase: Bmul_1259.
2. UDP <=> UTP. ATP + UDP <=> ADP + UTP (R00156, EC 2.7.4.6). Catalysed by nucleoside-diphosphate kinase: Bmul_1460.
3. UTP => CTP. ATP + UTP + Ammonia <=> ADP + Orthophosphate + CTP (R00571, EC 6.3.4.2). Catalysed by CTP synthase: Bmul_1161. Alternatively: ATP + UTP + L-Glutamine + H2O <=> ADP + Orthophosphate + CTP + L-Glutamate (R00573, EC 6.3.4.2). Catalysed by CTP synthase: Bmul_1161.
4. CTP <=> CDP. ATP + CDP <=> ADP + CTP (R00570, EC 2.7.4.6). Catalysed by nucleoside-diphosphate kinase: Bmul_1460.

Pantothenate biosynthesis, valine/L-aspartate => pantothenate (module M00119, complete in this genome)
1. L-Valine <=> 3-Methyl-2-oxobutanoic acid. L-Valine + 2-Oxoglutarate <=> 3-Methyl-2-oxobutanoic acid + L-Glutamate (R01214, EC 2.6.1.42). Catalysed by branched-chain amino acid aminotransferase: Bmul_0667.
2. 3-Methyl-2-oxobutanoic acid => 2-Dehydropantoate. 5,10-Methylenetetrahydrofolate + 3-Methyl-2-oxobutanoic acid + H2O <=> Tetrahydrofolate + 2-Dehydropantoate (R01226, EC 2.1.2.11). Catalysed by 3-methyl-2-oxobutanoate hydroxymethyltransferase: Bmul_2630.
3. 2-Dehydropantoate => (R)-Pantoate. (R)-Pantoate + NADP+ <=> 2-Dehydropantoate + NADPH + H+ (R02472, EC 1.1.1.169). Catalysed by 2-dehydropantoate 2-reductase: Bmul_0716, Bmul_1345, Bmul_1688, Bmul_3781, Bmul_6083, Bmul_6131.
4. New starting compound: L-Aspartate => beta-Alanine. L-Aspartate <=> beta-Alanine + CO2 (R00489, EC 4.1.1.11). Catalysed by aspartate 1-decarboxylase: Bmul_0851.
5. (R)-Pantoate + beta-Alanine => Pantothenate. ATP + (R)-Pantoate + beta-Alanine <=> AMP + Diphosphate + Pantothenate (R02473, EC 6.3.2.1). Catalysed by pantoate--beta-alanine ligase: Bmul_0852.

Coenzyme A biosynthesis, pantothenate => CoA (module M00120, complete in this genome)
1. Pantothenate => D-4'-Phosphopantothenate. ATP + Pantothenate <=> ADP + D-4'-Phosphopantothenate (R03018, EC 2.7.1.33). Catalysed by type III pantothenate kinase: Bmul_0399.
2. D-4'-Phosphopantothenate => (R)-4'-Phosphopantothenoyl-L-cysteine. CTP + D-4'-Phosphopantothenate + L-Cysteine <=> CMP + Diphosphate + (R)-4'-Phosphopantothenoyl-L-cysteine (R04231, EC 6.3.2.5). Catalysed by phosphopantothenoylcysteine decarboxylase / phosphopantothenate---cysteine ligase: Bmul_0781.
3. (R)-4'-Phosphopantothenoyl-L-cysteine => Pantetheine 4'-phosphate. (R)-4'-Phosphopantothenoyl-L-cysteine <=> Pantetheine 4'-phosphate + CO2 (R03269, EC 4.1.1.36). Catalysed by phosphopantothenoylcysteine decarboxylase / phosphopantothenate---cysteine ligase: Bmul_0781.
4. Pantetheine 4'-phosphate => Dephospho-CoA. ATP + Pantetheine 4'-phosphate <=> Diphosphate + Dephospho-CoA (R03035, EC 2.7.7.3). Catalysed by pantetheine-phosphate adenylyltransferase: Bmul_0494.
5. Dephospho-CoA => CoA. ATP + Dephospho-CoA <=> ADP + CoA (R00130, EC 2.7.1.24). Catalysed by dephospho-CoA kinase: Bmul_2821.

Biotin biosynthesis, pimeloyl-ACP/CoA => biotin (module M00123, complete in this genome)
1. Pimeloyl-[acyl-carrier protein] => 8-Amino-7-oxononanoate. Pimeloyl-[acyl-carrier protein] + L-Alanine <=> 8-Amino-7-oxononanoate + Acyl-carrier protein + CO2 (R10124, EC 2.3.1.47). Catalysed by 8-amino-7-oxononanoate synthase: Bmul_0373, Bmul_2601.
2. New starting compound: Pimeloyl-CoA => 8-Amino-7-oxononanoate. Pimeloyl-CoA + L-Alanine <=> 8-Amino-7-oxononanoate + CoA + CO2 (R03210, EC 2.3.1.47). Catalysed by 8-amino-7-oxononanoate synthase: Bmul_0373, Bmul_2601.
3. 8-Amino-7-oxononanoate => 7,8-Diaminononanoate. S-Adenosyl-L-methionine + 8-Amino-7-oxononanoate <=> S-Adenosyl-4-methylthio-2-oxobutanoate + 7,8-Diaminononanoate (R03231, EC 2.6.1.62). Catalysed by adenosylmethionine---8-amino-7-oxononanoate aminotransferase: Bmul_0374.
4. 7,8-Diaminononanoate => Dethiobiotin. ATP + 7,8-Diaminononanoate + CO2 <=> ADP + Orthophosphate + Dethiobiotin (R03182, EC 6.3.3.3). Catalysed by dethiobiotin synthetase: Bmul_0372.
5. Dethiobiotin => Biotin. Dethiobiotin + Sulfur donor + 2 S-Adenosyl-L-methionine + 2 e- + 2 H+ <=> Biotin + 2 L-Methionine + 2 5'-Deoxyadenosine (R01078, EC 2.8.1.6). Catalysed by biotin synthase: Bmul_0371.

Molybdenum cofactor biosynthesis, GTP => molybdenum cofactor (module M00880, complete in this genome)
1. GTP => (8S)-3',8-Cyclo-7,8-dihydroguanosine 5'-triphosphate. GTP + S-Adenosyl-L-methionine + Reduced acceptor <=> (8S)-3',8-Cyclo-7,8-dihydroguanosine 5'-triphosphate + 5'-Deoxyadenosine + L-Methionine + Acceptor (R09394, EC 4.1.99.22). Catalysed by GTP 3',8-cyclase: Bmul_2194, Bmul_5397.
2. (8S)-3',8-Cyclo-7,8-dihydroguanosine 5'-triphosphate => Precursor Z. (8S)-3',8-Cyclo-7,8-dihydroguanosine 5'-triphosphate + H2O <=> Precursor Z + Diphosphate (R11372, EC 4.6.1.17). Catalysed by cyclic pyranopterin monophosphate synthase: Bmul_0660.
3. Precursor Z => Molybdopterin. Precursor Z + 2 Thiocarboxy-[sulfur-carrier protein] <=> Molybdopterin + 2 Sulfur-carrier protein (R09395, EC 2.8.1.12). Catalysed by molybdopterin synthase catalytic subunit: Bmul_1423, Bmul_5396.
4. Molybdopterin => Adenylated molybdopterin. ATP + Molybdopterin <=> Diphosphate + Adenylated molybdopterin (R09726, EC 2.7.7.75). Catalysed by molybdopterin adenylyltransferase: Bmul_2224.
5. Adenylated molybdopterin => Molybdoenzyme molybdenum cofactor. Adenylated molybdopterin + Molybdate <=> Molybdoenzyme molybdenum cofactor + AMP + H2O (R09735, EC 2.10.1.1). Catalysed by molybdopterin molybdotransferase: Bmul_1421, Bmul_2196, Bmul_5398.

Adenine ribonucleotide biosynthesis, IMP => ADP,ATP (module M00049, complete in this genome)
1. IMP => N6-(1,2-Dicarboxyethyl)-AMP. GTP + IMP + L-Aspartate <=> GDP + Orthophosphate + N6-(1,2-Dicarboxyethyl)-AMP (R01135, EC 6.3.4.4). Catalysed by adenylosuccinate synthase: Bmul_1473, Bmul_5326.
2. N6-(1,2-Dicarboxyethyl)-AMP => AMP. N6-(1,2-Dicarboxyethyl)-AMP <=> Fumarate + AMP (R01083, EC 4.3.2.2). Catalysed by adenylosuccinate lyase: Bmul_2717.
3. AMP => ADP. ATP + AMP <=> 2 ADP (R00127, EC 2.7.4.3). Catalysed by adenylate kinase: Bmul_0748.
4. ADP => ATP. ATP + NDP <=> ADP + Nucleoside triphosphate (R00331, EC 2.7.4.6). Catalysed by nucleoside-diphosphate kinase: Bmul_1460.

Lipoic acid biosynthesis, plants and bacteria, octanoyl-ACP => dihydrolipoyl-E2/H (module M00881, complete in this genome)
1. Octanoyl-[acp] => [Lipoyl-carrier protein E2]-N6-octanoyl-L-lysine. Octanoyl-[acp] + Lipoyl-carrier protein E2 <=> [Lipoyl-carrier protein E2]-N6-octanoyl-L-lysine + Acyl-carrier protein (R12427, EC 2.3.1.181). Catalysed by lipoyl(octanoyl) transferase: Bmul_0416.
2. [Lipoyl-carrier protein E2]-N6-octanoyl-L-lysine => Enzyme N6-(dihydrolipoyl)lysine. [Lipoyl-carrier protein E2]-N6-octanoyl-L-lysine + [Fe-S] cluster scaffold protein carrying a [4Fe-4S]2+ cluster + 2 S-Adenosyl-L-methionine + 2 Reduced [2Fe-2S] ferredoxin + 8 H+ <=> Enzyme N6-(dihydrolipoyl)lysine + [Fe-S] cluster scaffold protein + 2 Hydrogen sulfide + 4 Fe2+ + 2 L-Methionine + 2 5'-Deoxyadenosine + 2 Oxidized [2Fe-2S] ferredoxin (R12423, EC 2.8.1.8). Catalysed by lipoyl synthase: Bmul_0417, Bmul_1437.
3. From the substrate of step 1: Octanoyl-[acp] => [Glycine cleavage system H]-N6-octanoyl-L-lysine. Octanoyl-[acp] + Glycine cleavage system H <=> [Glycine cleavage system H]-N6-octanoyl-L-lysine + Acyl-carrier protein (R12428, EC 2.3.1.181). Catalysed by lipoyl(octanoyl) transferase: Bmul_0416.
4. [Glycine cleavage system H]-N6-octanoyl-L-lysine => Dihydrolipoylprotein. [Glycine cleavage system H]-N6-octanoyl-L-lysine + [Fe-S] cluster scaffold protein carrying a [4Fe-4S]2+ cluster + 2 S-Adenosyl-L-methionine + 2 Reduced [2Fe-2S] ferredoxin + 8 H+ <=> Dihydrolipoylprotein + [Fe-S] cluster scaffold protein + 2 Hydrogen sulfide + 4 Fe2+ + 2 L-Methionine + 2 5'-Deoxyadenosine + 2 Oxidized [2Fe-2S] ferredoxin (R12424, EC 2.8.1.8). Catalysed by lipoyl synthase: Bmul_0417, Bmul_1437.

Glutathione biosynthesis, glutamate => glutathione (module M00118, complete in this genome)
1. L-Glutamate => gamma-L-Glutamyl-L-cysteine. ATP + L-Glutamate + L-Cysteine <=> ADP + Orthophosphate + gamma-L-Glutamyl-L-cysteine (R00894, EC 6.3.2.2). Catalysed by glutamate---cysteine ligase: Bmul_0439, Bmul_3143.
2. gamma-L-Glutamyl-L-cysteine => Glutathione. ATP + gamma-L-Glutamyl-L-cysteine + Glycine <=> ADP + Orthophosphate + Glutathione (R00497, EC 6.3.2.3). Catalysed by glutathione synthase: Bmul_0440.

Cobalamin biosynthesis, anaerobic, uroporphyrinogen III => sirohydrochlorin => cobyrinate a,c-diamide (module M00924, partly present)
1. Uroporphyrinogen III => Precorrin 2. 2 S-Adenosyl-L-methionine + Uroporphyrinogen III <=> 2 S-Adenosyl-L-homocysteine + Precorrin 2 (R03194, EC 2.1.1.107). Catalysed by uroporphyrin-III C-methyltransferase: Bmul_0824, Bmul_1585, Bmul_4145; uroporphyrinogen III methyltransferase / synthase: Bmul_0870.
2. Precorrin 2 => Sirohydrochlorin. Reaction R03947. No gene is listed for this step.
3. Sirohydrochlorin => Cobalt-sirohydrochlorin. Sirohydrochlorin + Cobalt ion <=> Cobalt-sirohydrochlorin + 2 H+ (R05807, EC 4.99.1.3). Catalysed by sirohydrochlorin cobaltochelatase: Bmul_0825.
4. Cobalt-sirohydrochlorin => Cobalt-factor III. Cobalt-sirohydrochlorin + S-Adenosyl-L-methionine <=> Cobalt-factor III + S-Adenosyl-L-homocysteine (R05808, EC 2.1.1.151). Catalysed by precorrin-2/cobalt-factor-2 C20-methyltransferase: Bmul_1570.
5. Cobalt-factor III => Cobalt-precorrin 4. S-Adenosyl-L-methionine + Cobalt-factor III + Reduced acceptor <=> S-Adenosyl-L-homocysteine + Cobalt-precorrin 4 + Acceptor (R11580, EC 2.1.1.272). Catalysed by cobalt-precorrin 5A hydrolase / cobalt-factor III methyltransferase / precorrin-3B C17-methyltransferase: Bmul_1571.
6. Cobalt-precorrin 4 => Cobalt-precorrin 5A. Cobalt-precorrin 4 + S-Adenosyl-L-methionine <=> Cobalt-precorrin 5A + S-Adenosyl-L-homocysteine (R05810, EC 2.1.1.271). Catalysed by precorrin-4/cobalt-precorrin-4 C11-methyltransferase: Bmul_1564.
7. Cobalt-precorrin 5A => Cobalt-precorrin 5B. Cobalt-precorrin 5A + H2O <=> Cobalt-precorrin 5B + Acetaldehyde (R07772, EC 3.7.1.12). Catalysed by cobalt-precorrin 5A hydrolase: Bmul_1586; cobalt-precorrin 5A hydrolase / cobalt-factor III methyltransferase / precorrin-3B C17-methyltransferase: Bmul_1571.
8. Cobalt-precorrin 5B => Cobalt-precorrin 6. Cobalt-precorrin 5B + S-Adenosyl-L-methionine <=> Cobalt-precorrin 6 + S-Adenosyl-L-homocysteine (R07773, EC 2.1.1.195). Catalysed by cobalt-precorrin-5B (C1)-methyltransferase: Bmul_1566.
9. Cobalt-precorrin 6 => Cobalt-dihydro-precorrin 6. Cobalt-precorrin 6 + NADH + H+ <=> Cobalt-dihydro-precorrin 6 + NAD+ (R05812, EC 1.3.1.106). Catalysed by precorrin-6A/cobalt-precorrin-6A reductase: Bmul_1565.
10. Cobalt-dihydro-precorrin 6 => Cobalt-precorrin 7. Cobalt-dihydro-precorrin 6 + S-Adenosyl-L-methionine <=> Cobalt-precorrin 7 + S-Adenosyl-L-homocysteine + CO2 (R07774, EC 2.1.1.196). Catalysed by precorrin-6B C5,15-methyltransferase / cobalt-precorrin-6B C5,C15-methyltransferase: Bmul_1567.
11. Cobalt-precorrin 7 => Cobalt-precorrin 8. Cobalt-precorrin 7 + S-Adenosyl-L-methionine <=> Cobalt-precorrin 8 + S-Adenosyl-L-homocysteine (R07775, EC 2.1.1.289). Catalysed by precorrin-6B C5,15-methyltransferase / cobalt-precorrin-6B C5,C15-methyltransferase: Bmul_1567.
12. Cobalt-precorrin 8 <=> Cobyrinate (R05814, EC 5.4.99.60). Catalysed by precorrin-8X/cobalt-precorrin-8 methylmutase: Bmul_1569.
13. Cobyrinate => Cob(II)yrinate a,c diamide. Cobyrinate + 2 L-Glutamine + 2 ATP + 2 H2O <=> Cob(II)yrinate a,c diamide + 2 L-Glutamate + 2 ADP + 2 Orthophosphate (R05815, EC 6.3.5.11). Catalysed by cobyrinic acid a,c-diamide synthase: Bmul_1588.
